C5-Branched dibasic acid metabolism in Bordetella holmesii
Subsystem of 35814.53 (emmamglass/ProbioticsAndWomensHealth), a genome-scale metabolic model of Bordetella holmesii. It holds 6 reactions and 21 genes.
The model file names no subsystems; reactions are grouped by the subsystem or pathway that their identifiers have in BiGG, VMH, KEGG or MetaCyc, so a group may be only a fragment of its pathway.
The model names genes by KEGG entries, such as frp:AX769_07395. These are probably homologs, not this organism's own genes.

1. cis-Aconitate carboxy-lyase (rxn01605_c), EC 4.1.1.6
   cis-Aconitate + H+ → Itaconate + CO2  (cytosol)
   Genes: frp:AX769_07395 or bho:D560_0413 or span:AWL63_01670 or dea:FPZ08_05470 or bcai:K788_0005394

2. Itaconate--CoA ligase (ADP-forming) (rxn30152_c), EC 6.2.1.5
   Itaconate + ATP + CoA ⇌ Itaconyl-CoA + ADP + Phosphate  (cytosol)
   Genes: bho:D560_3180 or bho:D560_3179

3. Succinyl-CoA:citramalate CoA-transferase (rxn01734_c), EC 2.8.3.20, 2.8.3.7
   Succinyl-CoA + Itaconate ⇌ Succinate + Itaconyl-CoA  (cytosol)
   Genes: rxy:Rxyl_2734 or sals:SLNWT_6159 or strd:NI25_23140 or salf:SMD44_01319 or paru:CYR75_12705 or fal:FRAAL3412 or bho:D560_1019 or goq:ACH46_00580

4. Succinyl-CoA:citramalate CoA-transferase (rxn02258_c), EC 2.8.3.7
   S-Citramalate + Succinyl-CoA ⇌ L-Citramalyl-CoA + Succinate  (cytosol)
   Genes: rxy:Rxyl_2734 or rrs:RoseRS_4175 or app:CAP2UW1_2506 or sals:SLNWT_6159 or strd:NI25_23140 or salf:SMD44_01319 or paru:CYR75_12705 or fal:FRAAL3412 or bho:D560_1019 or goq:ACH46_00580

5. (3S)-Citramalyl-Coa Hydro-Lyase (Itaconyl-Coa-Forming) (rxn01805_c), EC 4.2.1.56
   L-Citramalyl-CoA ⇌ H2O + Itaconyl-CoA  (cytosol)
   Genes: bho:D560_0129 or bho:D560_1020 or hra:EI982_05240

6. (3S)-Citramalyl-Coa Pyruvate-Lyase (Acetyl-Coa-Forming) (rxn00177_c), EC 4.1.3.24, 4.1.3.25
   L-Citramalyl-CoA ⇌ Pyruvate + Acetyl-CoA  (cytosol)
   Genes: bho:D560_1018